lutein biosynthesis in an organism or community that the file does not name
Subsystem of metaCycRxns (SysBioChalmers/RAVEN), a genome-scale metabolic model of an organism or community that the file does not name. It holds 3 reactions.

reaction | equation | compartment | EC | gene rule | PMID
RXN1F-148: rxn04771 | delta-Carotene -> alpha-Carotene | several | 5.5.1.19 | - | -
RXN-5961 | alpha-Carotene + NADPH + O2 + H+ -> Zeinoxanthin + NADP + H2O | several | - | - | -
RXN-5962 | Zeinoxanthin + O2 + Red-NADPH-Hemoprotein-Reductases -> Lutein + Flavin + H2O | several | 1.14.14.158 | - | -